One subsystem of NT5009 (franciscozorrilla/melanie_screen_GEMs), a genome-scale metabolic model of an organism or community that the file does not name: 12 reactions and 6 genes.
The model file names no subsystems; reactions are grouped by the subsystem or pathway that their identifiers have in BiGG, VMH, KEGG or MetaCyc, so a group may be only a fragment of its pathway.

1. Formate-tetrahydrofolate ligase, EC 6.3.4.3
   ATP + Formate + 5,6,7,8-Tetrahydrofolate → 10-Formyltetrahydrofolate + ADP + Phosphate  (cytosol)
   Genes: CP001107_1_1730 or CP001107_1_1731

2. Methenyltetrahydrofolate cyclohydrolase, EC 3.5.4.9
   H2O + 5,10-Methenyltetrahydrofolate ⇌ 10-Formyltetrahydrofolate + H+  (cytosol)
   Genes: CP001107_1_1730 or CP001107_1_1731

3. Glycolaldehyde dehydrogenase, EC 1.2.1.21
   Glycolaldehyde + H2O + NAD+ → Glycolate + 2 H+ + NADH  (cytosol)

4. 2-amino-4-hydroxy-6-hydroxymethyldihydropteridine diphosphokinase
   ATP + 2 Amino 4 hydroxy 6 hydroxymethyl 7 8 dihydropteridine → AMP + H+ + 2 Amino 4 hydroxy 6 hydroxymethyl 7 8 dihydropteridine diphosphate C7H8N5O8P2  (cytosol)

5. Dihydropteroate synthase, EC 2.5.1.15
   4-Aminobenzoate + 2 Amino 4 hydroxy 6 hydroxymethyl 7 8 dihydropteridine diphosphate C7H8N5O8P2 → Dihydropteroate + Diphosphate  (cytosol)

6. Methylenetetrahydrofolate dehydrogenase (NADP), EC 1.5.1.5
   5,10-Methylenetetrahydrofolate + NADP+ ⇌ 5,10-Methenyltetrahydrofolate + NADPH  (cytosol)
   Genes: CP001107_1_1730

7. Tetrahydrofolate aminomethyltransferase, EC 2.1.2.10
   H2O + 5,10-Methenyltetrahydrofolate → 5-Formyltetrahydrofolate + H+  (cytosol)
   Genes: CP001107_1_972

8. 5 formethyltetrahydrofolate cyclo ligase, EC 6.3.3.2
   5-Formyltetrahydrofolate + ATP → ADP + 5,10-Methenyltetrahydrofolate + Phosphate  (cytosol)
   Genes: CP001107_1_1435

9. 5,10-methylenetetrahydrofolate reductase (NADH), EC 1.5.1.20
   2 H+ + 5,10-Methylenetetrahydrofolate + NADH → 5-Methyltetrahydrofolate + NAD+  (cytosol)
   Genes: CP001107_1_1951

10. 5 10 methylenetetrahydrofolatereductase  NADPH, EC 1.5.1.20
   2 H+ + 5,10-Methylenetetrahydrofolate + NADPH → 5-Methyltetrahydrofolate + NADP+  (cytosol)
   Genes: CP001107_1_1951

11. Dihydrofolate reductase
   7,8-Dihydrofolate + NADP+ ⇌ NADPH + Folate  (cytosol)
   Genes: CP001107_1_1083

12. Folate reductase, EC 1.5.1.3
   NADPH + Folate → 7,8-Dihydrofolate + NADP+  (cytosol)
   Genes: CP001107_1_1083

Subsystem: Folate Metabolism